38323.36 (emmamglass/PATHGENN): Aminobenzoate degradation
Organism: Bartonella henselae
5 reactions and 5 genes.
The model file names no subsystems; reactions are grouped by the subsystem or pathway that their identifiers have in BiGG, VMH, KEGG or MetaCyc, so a group may be only a fragment of its pathway.
Identifiers like bhm:D558_0941 are KEGG genes, often of other species, which seem to stand in for this genome's matching genes.

reaction | equation | compartment | EC | gene rule | PMID
(S)-2-Hydroxy-2-Phenylacetate:Acceptor 2-Oxidoreductase | FMN + (S)-Mandelate <=> FMNH2 + Benzoylformate | cytosol | 1.1.99.31 | bhm:D558_0941 | -
vanillin:NAD oxidoreductase | Vanillin + H2O + NAD <=> Vanillate + NADH + 2 H+ | cytosol | 1.2.1.67 | pstg:E8M01_18255 | -
Acylamide aminohydrolase | Benzamide + H2O => Benzoate + NH3 | cytosol | 3.5.1.4 | lagg:B0E33_10030 or vei:Veis_0353 | -
nitrosobenzene:NADP+ oxidoreductase | Nitrobenzol + NADPH + H+ <=> Nitrosobenzene + H2O + NADP | cytosol | 1.7.1.- | ag:AAK26512 | -
hydroxylaminobenzene:NADP+ oxidoreductase | NADPH + H+ + Nitrosobenzene <=> N-Hydroxyarylamine + NADP | cytosol | 1.7.1.- | ag:AAK26512 | -

Genes: bhm:D558_0941, pstg:E8M01_18255, lagg:B0E33_10030, vei:Veis_0353, ag:AAK26512